Cardiolipin Biosynthesis CL(8:0/i-20:0/21:0/i-24:0) (SMP0578286)

Organism: Bos taurus
Category: Metabolite Pathway / Metabolic
Propagated by homology from SMP0475431

Summary
Cardiolipin (CL) is an important component of the inner mitochondrial membrane where it constitutes about 20% of the total lipid composition. It is essential for the optimal function of numerous enzymes that are involved in mitochondrial energy metabolism (Wikipedia). Cardiolipin biosynthesis occurs mainly in the mitochondria, but there also exists an alternative synthesis route for CDP-diacylglycerol that takes place in the endoplasmic reticulum. This second route may supplement this pathway. All membrane-localized enzymes are coloured dark green in the image. First, dihydroxyacetone phosphate (or glycerone phosphate) from glycolysis is used by the cytosolic enzyme glycerol-3-phosphate dehydrogenase [NAD(+)] to synthesize sn-glycerol 3-phosphate. Second, the mitochondrial outer membrane enzyme glycerol-3-phosphate acyltransferase esterifies an acyl-group to the sn-1 position of sn-glycerol 3-phosphate to form 1-acyl-sn-glycerol 3-phosphate (lysophosphatidic acid or LPA). Third, the enzyme 1-acyl-sn-glycerol-3-phosphate acyltransferase converts LPA into phosphatidic acid (PA or 1,2-diacyl-sn-glycerol 3-phosphate) by esterifying an acyl-group to the sn-2 position of the glycerol backbone. PA is then transferred to the inner mitochondrial membrane to continue cardiolipin synthesis. Fourth, magnesium-dependent phosphatidate cytidylyltransferase catalyzes the conversion of PA into CDP-diacylglycerol. Fifth, CDP-diacylglycerol--glycerol-3-phosphate 3-phosphatidyltransferase synthesizes phosphatidylglycerophosphate (PGP). Sixth, phosphatidylglycerophosphatase and protein-tyrosine phosphatase dephosphorylates PGP to form phosphatidylglycerol (PG). Last, cardiolipin synthase catalyzes the synthesis of cardiolipin by transferring a phosphatidyl group from a second CDP-diacylglycerol to PG. It requires a divalent metal cation cofactor.

Reactions among these elements
1. Dihydroxyacetone phosphate + NADH => Glycerol 3-phosphate + NAD; catalyst: Glycerol-3-phosphate dehydrogenase [NAD(+)], cytoplasmic (GPD1)
2. Octanoyl-CoA + Glycerol 3-phosphate => Coenzyme A + LysoPA(8:0/0:0); catalyst: Glycerol-3-phosphate acyltransferase (GNPAT)
3. LysoPA(8:0/0:0) + Isoeicosanoyl-CoA => Coenzyme A + PA(8:0/i-20:0); catalyst: 1-Acyl-sn-glycerol-3-phosphate acyltransferase epsilon

Proteins
Glycerol-3-phosphate dehydrogenase [NAD(+)], cytoplasmic (GPD1, Q5EA88); Phosphatidate cytidylyltransferase 2 (CDS2, A0JNC1); CDP-diacylglycerol--glycerol-3-phosphate 3-phosphatidyltransferase, mitochondrial (PGS1, Q2KJ28)

Metabolites
Cytidine monophosphate; Cytidine triphosphate; Dihydroxyacetone phosphate; Glycerol 3-phosphate; Isoeicosanoyl-CoA; LysoPA(8:0/0:0); NAD; NADH; Octanoyl-CoA; PA(8:0/i-20:0); PG(16:0/16:0)

References
PMID 16305752, PMID 16276094, PMID 19393038